One subsystem of 306537.10 (emmamglass/ProbioticsAndWomensHealth), a genome-scale metabolic model of Corynebacterium jeikeium K411: 3 reactions and 1 gene.
The model file names no subsystems; reactions are grouped by the subsystem or pathway that their identifiers have in BiGG, VMH, KEGG or MetaCyc, so a group may be only a fragment of its pathway.
Identifiers like cjk:jk1941 are KEGG genes, often of other species, which seem to stand in for this genome's matching genes.

1. rxn07686, EC 1.3.3.6
   FAD + OPC4-CoA <=> trans-2-Enoyl-OPC4-CoA + FADH2  (cytosol)
   Genes: cjk:jk1941

2. rxn07678, EC 1.3.3.6
   OPC8-CoA + FAD <=> trans-2-Enoyl-OPC8-CoA + FADH2  (cytosol)
   Genes: cjk:jk1941

3. rxn07682, EC 1.3.3.6
   OPC6-CoA + FAD <=> trans-2-Enoyl-OPC6-CoA + FADH2  (cytosol)
   Genes: cjk:jk1941

Subsystem: alpha-Linolenic acid metabolism